Taurine and hypotaurine metabolism in Lactiplantibacillus plantarum
Subsystem of Lactobacillus plantarum strain DietG20.2.2_EE (Tjmoutinho/Lactobacillus), a genome-scale metabolic model of Lactiplantibacillus plantarum. It holds 3 reactions and 5 genes.
The model file names no subsystems; reactions are grouped by the subsystem or pathway that their identifiers have in BiGG, VMH, KEGG or MetaCyc, so a group may be only a fragment of its pathway.

reaction | equation | compartment | EC | gene rule | PMID
rxn00225_c: ATP:acetate phosphotransferase | ATP + Acetate ⇌ ADP + Acetylphosphate | cytosol | 2.7.2.1, 2.7.2.15 | 1590_._615_._peg_._1302 or 1590_._615_._peg_._1385 or 1590_._615_._peg_._2188 | -
rxn00173_c: acetyl-CoA:phosphate acetyltransferase | Phosphate + Acetyl-CoA ⇌ CoA + Acetylphosphate | cytosol | 2.3.1.8 | 1590_._615_._peg_._2702 | -
rxn14301_c: L-arginine:taurine amidinotransferase | L-Arginine + Taurine ⇌ Ornithine + Taurocyamine | cytosol | 2.1.4.1 | 1590_._615_._peg_._2622 | -